One subsystem of AGORA2 Escherichia coli DEC10C, a genome-scale metabolic model of Escherichia coli DEC10C, version 2.01: 9 reactions and 18 genes.

reaction | equation | compartment | EC | gene rule | PMID
Aminobutyraldehyde Dehydrogenase | 4-Aminobutanal + Water + Nicotinamide adenine dinucleotide => 4-Aminobutanoate + 2 proton + Nicotinamide adenine dinucleotide - reduced | cytosol | 1.2.1.-, 1.2.1.19, 1.2.1.3 | (WP_000115913.1 or WP_000183978.1 or WP_000153502.1) or BD55_RS11740 or (BD55_RS24280 or WP_001289165.1 or WP_000799956.1) or BD55_RS11595 | -
4-Aminobutyraldehyde:nad[c]+ oxidoreductase | 4-Aminobutanal + Water + Nicotinamide adenine dinucleotide phosphate <=> 4-Aminobutanoate + 2 proton + Nicotinamide adenine dinucleotide phosphate - reduced | cytosol | 1.2.1.3 | WP_000183978.1 or WP_000115913.1 or WP_000153502.1 | -
3-Aminopropanoate:2-oxoglutarate aminotransferase, irreversible | L-glutamate + 3-oxopropanoate => 2-Oxoglutarate + beta-alanine | cytosol | 2.6.1.19, 2.6.1.55 | WP_000612044.1 | -
beta-Alanyl-N(pai)-methyl-L-histidine hydrolase | Anserine + Water <=> 3-Methylhistidine + beta-alanine | cytosol | - | WP_000444561.1 | -
N-(D-1-carboxyethyl)-beta-alanine:NAD+ oxidoreductase(beta-alanine-forming) | beta-Alanopine + Water + Nicotinamide adenine dinucleotide <=> beta-alanine + proton + Nicotinamide adenine dinucleotide - reduced + Pyruvate | cytosol | - | WP_000624375.1 or BD55_RS01220 | -
N-Acetyl-beta-alanine amidohydrolase | Water + N-Acetyl-beta-alanine <=> Acetate + beta-alanine | cytosol | - | BD55_RS05220 or WP_001324786.1 or WP_000271153.1 | -
Aspartate 1-Decarboxylase | L-aspartate + proton => beta-alanine + Carbon dioxide | cytosol | 4.1.1.11, 4.1.1.15 | 868182.3.316.peg | -
beta-Alanyl-CoA cmmonia-lyase | beta-Alanyl-CoA <=> proton + Ammonium + acryloyl-CoA(4-) | cytosol | - | WP_001230069.1 or BD55_RS27190 | -
Beta-Aminopropion Aldehyde:NAD+ Oxidoreductase | beta-Aminopropion aldehyde + Water + Nicotinamide adenine dinucleotide => beta-alanine + 2 proton + Nicotinamide adenine dinucleotide - reduced | cytosol | - | (WP_000183978.1 or WP_000115913.1 or WP_000153502.1) or BD55_RS11595 | -

Subsystem: Beta-alanine metabolism